One carbon pool by folate in Lacticaseibacillus rhamnosus LRHMDP2
Subsystem of Lactobacillus rhamnosus LRHMDP2 (Tjmoutinho/Lactobacillus), a genome-scale metabolic model of Lacticaseibacillus rhamnosus LRHMDP2. It holds 11 reactions and 7 genes.
The model file names no subsystems; reactions are grouped by the subsystem or pathway that their identifiers have in BiGG, VMH, KEGG or MetaCyc, so a group may be only a fragment of its pathway.

- NADP + 5-Methyltetrahydrofolate <-> NADPH + H+ + 5-10-Methylenetetrahydrofolate in the cytosol. 5-methyltetrahydrofolate:NADP+ oxidoreductase (EC 1.5.1.20), encoded by 1203258_._5_._peg_._266.
- NADP + 5-10-Methylenetetrahydrofolate <-> NADPH + 5-10-Methenyltetrahydrofolate in the cytosol. 5,10-methylenetetrahydrofolate:NADP+ oxidoreductase (EC 1.5.1.5), encoded by 1203258_._5_._peg_._866 and 1203258_._5_._peg_._866.
- H2O + 5-10-Methenyltetrahydrofolate <-> H+ + 10-Formyltetrahydrofolate in the cytosol. 5,10-Methenyltetrahydrofolate 5-hydrolase(decyclizing) (EC 3.5.4.9), encoded by 1203258_._5_._peg_._2451 or (1203258_._5_._peg_._866 and 1203258_._5_._peg_._866).
- ATP + Formate + Tetrahydrofolate <-> ADP + Phosphate + 10-Formyltetrahydrofolate in the cytosol. Formate:tetrahydrofolate ligase (ADP-forming) (EC 6.3.4.3), encoded by 1203258_._5_._peg_._2451.
- 2 H+ + Tetrahydrofolate + N-Formyl-GAR <-> H2O + 5-10-Methenyltetrahydrofolate + GAR in the cytosol. rxn03005 (EC 2.1.2.2), encoded by 1203258_._5_._peg_._2852.
- H2O + 5-10-Methenyltetrahydrofolate <-> H+ + 5-Formyltetrahydrofolate in the cytosol. S-Aminomethyldihydrolipoylprotein:(6S)-tetrahydrofolate aminomethyltransferase (ammonia-forming) (EC 2.1.2.10), encoded by 1203258_._5_._peg_._2852.
- L-Glutamate + 5-Formyltetrahydrofolate <-> H+ + Tetrahydrofolate + N-Formyl-L-glutamate in the cytosol. 5-Formyltetrahydrofolate:L-glutamate N-formiminotransferase (EC 2.1.2.5), encoded by 1203258_._5_._peg_._853.
- NADP + Tetrahydrofolate <-> NADPH + H+ + Dihydrofolate in the cytosol. 5,6,7,8-Tetrahydrofolate:NADP+ oxidoreductase (EC 1.5.1.3), encoded by 1203258_._5_._peg_._1009.
- NADP + Dihydrofolate <-> NADPH + H+ + Folate in the cytosol. Dihydrofolate:NADP+ oxidoreductase (EC 1.5.1.3), encoded by 1203258_._5_._peg_._1009.
- ATP + 5-Formyltetrahydrofolate -> ADP + Phosphate + 5-10-Methenyltetrahydrofolate in the cytosol. 5-Formyltetrahydrofolate cyclo-ligase (ADP-forming) (EC 6.3.3.2), encoded by 1203258_._5_._peg_._384.
- NAD + 5-Methyltetrahydrofolate <-> NADH + H+ + 5-10-Methylenetetrahydrofolate in the cytosol. 5-methyltetrahydrofolate:NAD+ oxidoreductase (EC 1.5.1.20), encoded by 1203258_._5_._peg_._266.